GCA_000011065.1 (dienerlab/2026_strain_course): dTDP-D-desosamine biosynthesis
Organism: an organism or community that the file does not name
5 reactions and 6 genes.

1. dTTP:alpha-D-glucose-1-phosphate thymidylyltransferase (rxn01675_c0), EC 2.7.7.24
   Glucose-1-phosphate + TTP <-> PPi + dTDPglucose  (cytosol)
   Genes: AE015928_1_2070 or AE015928_1_471

2. dTDPglucose 4,6-hydro-lyase (rxn01997_c0), EC 4.2.1.46
   dTDPglucose -> H2O + dTDP-4-oxo-6-deoxy-D-glucose  (cytosol)
   Genes: AE015928_1_2069 or AE015928_1_474

3. dTDP-4-acetamido-4,6-dideoxy-D-glucose:2-oxoglutarate aminotransferase (rxn01998_c0), EC 2.6.1.33
   H+ + 2-Oxoglutarate + CoA + dTDP-4-acetamido-4,6-dideoxy-D-glucose <-> L-Glutamate + Acetyl-CoA + dTDP-4-oxo-6-deoxy-D-glucose  (cytosol)
   Genes: AE015928_1_2948 or AE015928_1_3462

4. dTDP-4-amino-4,6-dideoxy-D-glucose:2-oxoglutarate aminotransferase (rxn01999_c0), EC 2.6.1.33
   2-Oxoglutarate + dTDP-4-amino-4,6-dideoxy-D-glucose <-> L-Glutamate + dTDP-4-oxo-6-deoxy-D-glucose  (cytosol)
   Genes: AE015928_1_2948 or AE015928_1_3462

5. dTDP-4-amino-4,6-dideoxy-D-galactose:2-oxoglutarate aminotransferase (rxn03066_c0), EC 2.6.1.33
   2-Oxoglutarate + dTDP-4-amino-4,6-dideoxy-D-galactose <-> L-Glutamate + dTDP-4-oxo-6-deoxy-D-glucose  (cytosol)
   Genes: AE015928_1_2948 or AE015928_1_3462